One subsystem of 562.0 (lanl/friendlyNets), a genome-scale metabolic model of Escherichia coli: 19 reactions and 17 genes.
The model file names no subsystems; reactions are grouped by the subsystem or pathway that their identifiers have in BiGG, VMH, KEGG or MetaCyc, so a group may be only a fragment of its pathway.

reaction | equation | compartment | EC | gene rule | PMID
N-Acetylneuraminate pyruvate-lyase (N-acetyl-D-mannosamine-forming) | Neu5Ac <-> N-Acetyl-D-mannosamine + Pyruvate | cytosol | 2.7.1.59, 4.1.3.3, 4.2.1.66 | MCZ6946842.1 | -
ATP:N-acyl-D-mannosamine 6-phosphotransferase | ATP + N-Acetyl-D-mannosamine -> N-Acetylmannosamine 6-phosphate + ADP + H+ | cytosol | 2.7.1.60 | MCZ6946839.1 | -
N-Acetyl-D-glucosamine 6-phosphate 2-epimerase | N-Acetyl-D-glucosamine 6-phosphate <-> N-Acetylmannosamine 6-phosphate | cytosol | 5.1.3.9 | MCZ6946840.1 | -
N-acetylmuramate 6-phosphate hydro-lyase (N-acetyl-D-glucosamine 6-phosphate forming) | H2O + MurNAc 6-phosphate <-> D-Lactate + H+ + N-Acetyl-D-glucosamine 6-phosphate | cytosol | 4.2.1.126 | MCZ6946028.1 | -
N-Acetyl-D-glucosamine-6-phosphate amidohydrolase | N-Acetyl-D-glucosamine 6-phosphate + H2O <-> Acetate + D-Glucosamine phosphate | cytosol | 3.5.1.25 | MCZ6946763.1 or MCZ6948696.1 | -
D-glucosamine-6-phosphate aminohydrolase (ketol isomerizing) | H2O + D-Glucosamine phosphate -> NH3 + D-fructose-6-phosphate | cytosol | 3.5.99.6 | MCZ6948697.1 | -
D-Glucosamine 1-phosphate 1,6-phosphomutase | D-Glucosamine1-phosphate <-> D-Glucosamine phosphate | cytosol | 5.4.2.10 | MCZ6946799.1 | -
UDP-N-acetylmuramate:NADP+ oxidoreductase | NADP + UDP-MurNAc <-> UDP-N-acetylglucosamine enolpyruvate + NADPH + H+ | cytosol | 1.1.1.158, 1.3.1.98 | MCZ6947624.1 | -
chitobiose N-acetylglucosaminohydrolase | Chitobiose + H2O -> 2 N-Acetyl-D-glucosamine | cytosol | 3.2.1.52 | MCZ6949158.1 | -
ATP:N-acetyl-D-glucosamine 6-phosphotransferase | ATP + N-Acetyl-D-glucosamine -> ADP + H+ + N-Acetyl-D-glucosamine 6-phosphate | cytosol | 2.7.1.59 | MCZ6949170.1 | -
rxn07473 | NAD + UDPglucuronate -> NADH + CO2 + UDP-L-Ara4O | cytosol | 1.1.1.305 | MCZ6945847.1 | -
rxn07474 | UDP-L-Ara4O + L-Glutamate <-> UDP-L-Ara4N + 2-Oxoglutarate | cytosol | 2.6.1.87, 2.6.1.92 | MCZ6945845.1 | -
rxn07475 | 10-Formyltetrahydrofolate + UDP-L-Ara4N <-> UDP-L-Ara4FN + H+ + Tetrahydrofolate | cytosol | 2.1.2.13 | MCZ6945847.1 | -
Acetyl-CoA:D-glucosamine-1-phosphate N-acetyltransferase | D-Glucosamine1-phosphate + Acetyl-CoA -> N-Acetyl-D-glucosamine1-phosphate + CoA + H+ | cytosol | 2.3.1.157 | MCZ6947385.1 and MCZ6947385.1 | -
UTP:N-acetyl-alpha-D-glucosamine-1-phosphate uridylyltransferase | UTP + N-Acetyl-D-glucosamine1-phosphate -> PPi + UDP-N-acetylglucosamine | cytosol | 2.7.7.23 | MCZ6947385.1 and MCZ6947385.1 | -
UDP-N-acetyl-D-glucosamine 2-epimerase | H2O + UDP-N-acetylglucosamine -> UDP + N-Acetyl-D-mannosamine | cytosol | 3.2.1.183, 5.1.3.14 | MCZ6947433.1 | -
UDP-N-acetyl-D-glucosamine 2-epimerase | UDP-N-acetylglucosamine <-> UDP-N-acetyl-D-mannosamine | cytosol | 5.1.3.14 | MCZ6947433.1 | -
UDP-N-acetyl-D-mannosamine:NAD+ 1-oxidoreductase | UDP-N-acetyl-D-mannosamine + H2O + 2 NAD <-> 2 NADH + 3 H+ + UDP-N-acetyl-D-mannosaminouronate | cytosol | 1.1.1.-, 1.1.1.336 | MCZ6947434.1 | -
Phosphoenolpyruvate:UDP-N-acetyl-D-glucosamine 1-carboxyvinyl-transferase | UDP-N-acetylglucosamine + Phosphoenolpyruvate -> Phosphate + UDP-N-acetylglucosamine enolpyruvate | cytosol | 2.5.1.7 | MCZ6946812.1 | -

Subsystem: Amino sugar and nucleotide sugar metabolism